One subsystem of AGORA2 Parabacteroides merdae CL09T00C40, a genome-scale metabolic model of Parabacteroides merdae CL09T00C40, version 2.01: 8 reactions and 6 genes.
Reactions are grouped by the subsystem they have in other AGORA2 strains.

reaction | equation | compartment | EC | gene rule | PMID
4-amino-5-hydroxymethyl-2-methylpyrimidine synthetase | 5-amino-1-(5-phospho-D-ribosyl)imidazole + H2O → 4-Amino-5-hydroxymethyl-2-methylpyrimidine + glycolaldehyde + 0.5 O2 + phosphate | cytoplasm | - | HMPREF1078_RS03485 | -
hydroxymethylpyrimidine kinase (ATP) | 4-Amino-5-hydroxymethyl-2-methylpyrimidine + ATP → 4-Amino-2-methyl-5-phosphomethylpyrimidine + ADP + H+ | cytoplasm | 2.7.1.49 | HMPREF1078_RS03470 | -
phosphomethylpyrimidine kinase | 4-Amino-2-methyl-5-phosphomethylpyrimidine + ATP → 2-Methyl-4-amino-5-hydroxymethylpyrimidine diphosphate + ADP | cytoplasm | 2.7.4.7 | HMPREF1078_RS03470 | -
thiamine-phosphate diphosphorylase | 2-Methyl-4-amino-5-hydroxymethylpyrimidine diphosphate + 4-Methyl-5-(2-phosphoethyl)-thiazole + H+ → Diphosphate + Thiamin monophosphate | cytoplasm | 2.5.1.3 | HMPREF1078_RS03475 or HMPREF1078_RS03480 | -
thiamine-phosphate kinase | ATP + Thiamin monophosphate → ADP + Thiamine diphosphate | cytoplasm | 2.7.4.16 | HMPREF1078_RS13035 | -
4-amino-2-methyl-5-phosphomethylpyrimidine synthetase | 5-amino-1-(5-phospho-D-ribosyl)imidazole + H2O + NAD+ → 4-Amino-2-methyl-5-phosphomethylpyrimidine + 2 Formate + 3 H+ + NADH | cytoplasm | - | - | -
thiazole phosphate synthesis | ATP + L-cysteine + 1-deoxy-D-xylulose 5-phosphate + L-tyrosine → 4-Hydroxy-benzyl alcohol + 4-Methyl-5-(2-phosphoethyl)-thiazole + L-alanine + AMP + CO2 + H2O + H+ + Diphosphate | cytoplasm | - | - | -
Thiamin Pyrophosphokinase (Ec 2.7.6.2) | ATP + Thiamin → AMP + H+ + Thiamine diphosphate | cytoplasm | 2.7.6.2 | HMPREF1078_RS11980 | -

Genes: HMPREF1078_RS03485, HMPREF1078_RS03470, HMPREF1078_RS11980, HMPREF1078_RS13035, HMPREF1078_RS03475, HMPREF1078_RS03480

Subsystem: Thiamine metabolism